One subsystem of The Consensus Genome-Scale Metabolic Model of Yeast (SchubertP/DeleteriousGenes), a genome-scale metabolic model of Saccharomyces cerevisiae S288C: 16 reactions and 13 genes.

reaction | equation | compartment | EC | gene rule | PMID
4-amino-4-deoxychorismate synthase | chorismate + L-glutamine -> 4-amino-4-deoxychorismate + L-glutamate | cytoplasm | 2.6.1.85 | ABZ1 | -
4-aminobenzoate synthase | 4-amino-4-deoxychorismate -> 4-aminobenzoate + H+ + pyruvate | cytoplasm | 4.1.3.38 | ABZ2 | -
dihydrofolate synthase | 7,8-dihydropteroate + ATP + L-glutamate -> ADP + dihydrofolic acid + H+ + phosphate | cytoplasm | 6.3.2.12 | FOL3 | 11731153
dihydrofolate reductase | dihydrofolic acid + H+ + NADPH -> NADP(+) + THF | cytoplasm | 1.5.1.3 | DFR1 | -
tetrahydrofolate:L-glutamate gamma-ligase (ADP-forming) | ATP + L-glutamate + THF <-> 5,6,7,8-tetrahydrofolyl-L-glutamic acid + ADP + H+ + phosphate | cytoplasm | 6.3.2.17 | RMA1 or MET7 | 10799479, 21190580
dihydrofolate reductase | dihydrofolic acid + H+ + NADPH -> NADP(+) + THF | mitochondrion | 1.5.1.3 | DFR1 | -
glycine-cleavage system (mitochondrial) | L-glycine + THF + NAD + 0.0001 glycine cleavage complex H N6-dihydrolipoyl-L-lysine -> 5,10-methylenetetrahydrofolate + NADH + ammonium + carbon dioxide | mitochondrion | - | GCV3 and GCV1 and LPD1 and GCV2 | -
GTP cyclohydrolase I | GTP + H2O -> 7,8-dihydroneopterin 3'-triphosphate + formate + H+ | cytoplasm | 3.5.4.16 | FOL2 | -
alkaline phosphatase (dihydroneopterin) | 7,8-dihydroneopterin 3'-triphosphate + 3 H2O -> 7,8-dihydroneopterin + 2 H+ + 3 phosphate | cytoplasm | 3.1.3.1, 3.1.3.54, 3.1.7.6 | - | -
dihydroneopterin triphosphate pyrophosphatase | 7,8-dihydroneopterin 3'-triphosphate + H2O -> 7,8-dihydroneopterin 3'-phosphate + diphosphate + H+ | cytoplasm | 3.6.1.67 | - | -
dihydroneopterin monophosphate dephosphorylase | 7,8-dihydroneopterin 3'-phosphate + H2O -> 7,8-dihydroneopterin + phosphate | cytoplasm | 3.6.-.- | - | -
dihydroneopterin aldolase | 7,8-dihydroneopterin -> 2-amino-6-(hydroxymethyl)-7,8-dihydropteridin-4-ol + glycolaldehyde | mitochondrion | 2.5.1.15, 2.7.6.3, 4.1.2.25 | FOL1 | -
2-amino-4-hydroxy-6-hydroxymethyldihydropteridine diphosphokinase | 2-amino-6-(hydroxymethyl)-7,8-dihydropteridin-4-ol + ATP -> (2-amino-4-hydroxy-7,8-dihydropteridin-6-yl)methyl trihydrogen diphosphate + AMP + H+ | mitochondrion | 2.5.1.15, 2.7.6.3, 4.1.2.25 | FOL1 | -
dihydropteroate synthase | (2-amino-4-hydroxy-7,8-dihydropteridin-6-yl)methyl trihydrogen diphosphate + 4-aminobenzoate -> 7,8-dihydropteroate + diphosphate | mitochondrion | 2.5.1.15, 2.7.6.3, 4.1.2.25 | FOL1 | -
dihydropteroate synthase | 2-amino-6-(hydroxymethyl)-7,8-dihydropteridin-4-ol + 4-aminobenzoate -> 7,8-dihydropteroate + H2O | mitochondrion | 2.5.1.15, 2.7.6.3, 4.1.2.25 | FOL1 | -
4a-hydroxytetrahydrobiopterin hydro-lyase | 4a-Hydroxytetrahydrobiopterin <-> H2O + Dihydrobiopterin | mitochondrion | 4.2.1.96 | MCO14 | -

Subsystem: Folate biosynthesis